Phospholipid Biosynthesis CL(14:0/18:1(9Z)/17:0cycw7/14:0) (SMP0630846)

Organism: Prevotella pallens ATCC 700821
Category: Metabolite Pathway / Metabolic
Propagated by homology from SMP0001064

Description
Phospholipids are membrane components in E. coli. The major phospholipids of E. coli are phosphatidylethanolamine, phosphatidylglycerol, and cardiolipin. All phospholipids contain sn-glycerol-3-phosphate esterified with fatty acids at the sn-1 and sn-2 positions. The reaction starts from a glycerone phosphate (dihydroxyacetone phosphate) produced in glycolysis. The glycerone phosphate is transformed into an sn-glycerol 3-phosphate (glycerol 3 phosphate) by NADPH-driven glycerol-3-phosphate dehydrogenase. sn-Glycerol 3-phosphate is transformed to a 1-acyl-sn-glycerol 3-phosphate (lysophosphatidic acid). This can be achieved by an sn-glycerol-3-phosphate acyltransferase that interacts either with a long-chain acyl-CoA or with an acyl-[acp]. The 1-acyl-sn-glycerol 3-phosphate is transformed into a 1,2-diacyl-sn-glycerol 3-phosphate (phosphatidic acid) through a 1-acylglycerol-3-phosphate O-acyltransferase. This compound is then converted into a CPD-diacylglycerol through a CTP phosphatidate cytididyltransferase. CPD-diacylglycerol can be transformed either into an L-1-phosphatidylserine or an L-1-phosphatidylglycerol-phosphate through a phosphatidylserine synthase or a phosphatidylglycerophosphate synthase, respectively. The L-1-phosphatidylserine transforms into L-1-phosphatidylethanolamine through a phosphatidylserine decarboxylase. On the other hand, L-1-phosphatidylglycerol-phosphate gets transformed into an L-1-phosphatidyl-glycerol through a phosphatidylglycerophosphatase. These 2 products combine to produce a cardiolipin and an ethanolamine. The L-1 phosphatidyl-glycerol can also interact with cardiolipin synthase resulting in a glycerol and a cardiolipin.

Reactions among these elements
1. PG(17:0cycw7/14:0) + PG(14:0/18:1(9Z)) => Glycerol + CL(14:0/18:1(9Z)/17:0cycw7/14:0); catalyst: cardiolipin synthase
2. LysoPA(14:0/0:0) + Oleoyl-CoA => Coenzyme A + PA(14:0/18:1(9Z)); catalyst: 1-Acyl-sn-glycerol-3-phosphate acyltransferase
3. PA(14:0/18:1(9Z)) + Hydrogen Ion + Cytidine triphosphate => Pyrophosphate + CDP-DG(14:0/18:1(9Z)); catalyst: Phosphatidate cytidylyltransferase

Proteins
Glycerol-3-phosphate dehydrogenase; 1-acyl-sn-glycerol-3-phosphate acyltransferase; Phosphatidate cytidylyltransferase; Cardiolipin synthase; Membrane protein; 1,4-Alpha-Glucan branching enzyme; Pyruvate dehydrogenase

Genes in the diagram
gpsA, HMPREF9144_0054, HMPREF9144_2250, cdsA, cls, HMPREF9144_0081, HMPREF9144_2758, HMPREF9144_2269, glgB, cls2

Metabolites
acyl-[acp] ; a holo-[acyl-carrier protein]; Carbon dioxide; CDP-DG(14:0/18:1(9Z)); CDP-DG(17:0cycw7/14:0); CL(14:0/18:1(9Z)/17:0cycw7/14:0); Coenzyme A; Cytidine monophosphate; Cytidine triphosphate; Dihydroxyacetone phosphate; Ethanolamine; Glycerol; Glycerol 3-phosphate; Hydrogen Ion; L-Serine; LysoPA(14:0/0:0); NADP; NADPH; Oleoyl-CoA; PA(14:0/18:1(9Z)); PE(14:0/18:1(9Z)); PG(14:0/18:1(9Z)); PG(17:0cycw7/14:0); PGP(17:0cycw7/14:0); Phosphate; Phosphatidic Acid; Protein; PS(14:0/18:1(9Z)); Pyrophosphate; Tetradecanoyl-CoA ; Water